One subsystem of 1676614.3 (emmamglass/ProbioticsAndWomensHealth), a genome-scale metabolic model of Xylanibacter rarus: 3 reactions and 2 genes.
The model file names no subsystems; reactions are grouped by the subsystem or pathway that their identifiers have in BiGG, VMH, KEGG or MetaCyc, so a group may be only a fragment of its pathway.
Identifiers like pgn:PGN_1131 are KEGG genes, often of other species, which seem to stand in for this genome's matching genes.

1. octanoyl-[acp]:protein N6-octanoyltransferase, EC 2.3.1.181
   Apoprotein + Octanoyl-ACP ⇌ Protein N6-(octanoyl)lysine + H+ + ACP  (cytosol)
   Genes: pgn:PGN_1131

2. ATP:lipoate adenylyltransferase, EC 2.7.7.63
   (R)-Lipoic acid + ATP → PPi + Lipoyl-AMP  (cytosol)
   Genes: peo:AS203_07170

3. rxn07585, EC 2.7.7.63
   Lipoyl-AMP + Apoprotein ⇌ Protein N6-(lipoyl)lysine + AMP + 2 H+  (cytosol)
   Genes: peo:AS203_07170

Genes: pgn:PGN_1131, peo:AS203_07170

Subsystem: Lipoic acid metabolism